One subsystem of Path2Models BMID000000140547, a genome-scale metabolic model of Prosthecochloris aestuarii (strain DSM 271 / SK 413): 17 reactions and 15 genes.
The model assigns no subsystems; reactions are grouped by the KEGG pathway of their KEGG reaction, so a group may be only a fragment of its pathway. Arrows are two-way because the pipeline did not curate directions.

1. L-aspartate:oxygen oxidoreductase, EC 1.4.3.16
   H(+) + hydrogen peroxide + Iminoaspartate ⇌ dioxygen + L-aspartate(1-)  (intracellular)
   Genes: Paes_0702 or MetaCyc_GHUT_726_MONOMER
   KEGG R00481

2. L-aspartate:NADP+ oxidoreductase (deaminating), EC 1.4.1.21
   H(+) + H(+) + Iminoaspartate + NADPH ⇌ L-aspartate(1-) + NADP(+)  (intracellular)
   Genes: Paes_0702
   KEGG R07407

3. L-aspartate:NAD+ oxidoreductase (deaminating), EC 1.4.1.21
   H(+) + H(+) + NADH(2-) + Iminoaspartate ⇌ L-aspartate(1-) + NAD(+)  (intracellular)
   Genes: Paes_0702
   KEGG R07410

4. deamido-NAD+:ammonia ligase (AMP-forming), EC 6.3.1.5, 6.3.5.1
   H(+) + diphosphate(3-) + AMP + NAD(+) ⇌ NH4(+) + ATP + deamido-NAD(2-)  (intracellular)
   Genes: Paes_0701 or MetaCyc_GHUT_725_MONOMER
   KEGG R00189

5. ATP:nicotinamide-nucleotide adenylyltransferase, EC 2.7.7.1, 2.7.7.18
   H(+) + nicotinate beta-D-ribonucleotide + ATP ⇌ diphosphate(3-) + deamido-NAD(2-)  (intracellular)
   Genes: Paes_2239 or MetaCyc_GHUT_2288_MONOMER
   KEGG R03005

6. Deamido-NAD+:L-glutamine amido-ligase (AMP-forming), EC 6.3.1.5, 6.3.5.1
   H2O + ATP + deamido-NAD(2-) + L-glutamine zwitterion ⇌ H(+) + diphosphate(3-) + AMP + NAD(+) + L-glutamate  (intracellular)
   Genes: Paes_0701
   KEGG R00257

7. ATP:nicotinamide-nucleotide adenylyltransferase, EC 2.7.7.1, 2.7.7.18
   H(+) + ATP + beta-nicotinamide D-ribonucleotide ⇌ diphosphate(3-) + NAD(+)  (intracellular)
   Genes: Paes_2239
   KEGG R00137

8. ATP:NAD+ 2'-phosphotransferase, EC 2.7.1.23
   H(+) + NADP(+) + ADP ⇌ ATP + NAD(+)  (intracellular)
   Genes: Paes_2165 or MetaCyc_GHUT_2214_MONOMER
   KEGG R00104

9. NADPH:NAD+ oxidoreductase, EC 1.6.1.1, 1.6.1.2
   NADPH + NAD(+) ⇌ NADH(2-) + NADP(+)  (intracellular)
   Genes: Paes_2165
   KEGG R00112

10. NADP+ 2'-phosphohydrolase, EC 3.1.3.-
   H2O + NADP(+) ⇌ NAD(+) + phosphate  (intracellular)
   KEGG R00118

11. NAD+ phosphohydrolase, EC 3.6.1.22, 3.6.1.9, 6.5.1.2
   H2O + NAD(+) ⇌ 2 H(+) + AMP + beta-nicotinamide D-ribonucleotide  (intracellular)
   KEGG R00103

12. Nicotinamide ribonucleotide phosphohydrolase, EC 3.1.3.5
   H2O + beta-nicotinamide D-ribonucleotide ⇌ beta-nicotinamide D-riboside + phosphate  (intracellular)
   Genes: Paes_1841 or MetaCyc_GHUT_1888_MONOMER
   KEGG R02323

13. N-Ribosylnicotinamide:orthophosphate ribosyltransferase, EC 2.4.2.1
   H(+) + nicotinamide + alpha-D-ribose 1-phosphate(2-) ⇌ beta-nicotinamide D-riboside + phosphate  (intracellular)
   Genes: Paes_1661
   KEGG R02294

14. Nicotinate-nucleotide:pyrophosphate phosphoribosyltransferase (carboxylating), EC 2.4.2.19
   2 H(+) + 5-phosphoribosyl diphosphate + quinolinate(2-) ⇌ diphosphate(3-) + CO(2) + nicotinate beta-D-ribonucleotide  (intracellular)
   Genes: Paes_1955 or MetaCyc_GHUT_2003_MONOMER
   KEGG R03348

15. Nicotinate D-ribonucleotide phosphohydrolase, EC 3.1.3.5
   nicotinate beta-D-ribonucleotide + H2O ⇌ beta-D-ribosylnicotinate + phosphate  (intracellular)
   Genes: Paes_1841
   KEGG R03346

16. Nicotinate D-ribonucleoside:orthophosphate ribosyltransferase, EC 2.4.2.1
   H(+) + nicotinate + alpha-D-ribose 1-phosphate(2-) ⇌ beta-D-ribosylnicotinate + phosphate  (intracellular)
   Genes: Paes_1661
   KEGG R02295

17. glycerone phosphate:iminosuccinate alkyltransferase (cyclizing), EC 2.5.1.72
   Iminoaspartate + glycerone phosphate ⇌ 2 H2O + quinolinate(2-) + phosphate  (intracellular)
   Genes: Paes_0714 or MetaCyc_GHUT_738_MONOMER
   KEGG R04292

Genes: Paes_0702, MetaCyc_GHUT_726_MONOMER, Paes_0714, MetaCyc_GHUT_738_MONOMER, Paes_1955, MetaCyc_GHUT_2003_MONOMER, Paes_1841, Paes_1661, Paes_2239, MetaCyc_GHUT_2288_MONOMER, Paes_0701, MetaCyc_GHUT_725_MONOMER, MetaCyc_GHUT_1888_MONOMER, Paes_2165, MetaCyc_GHUT_2214_MONOMER

Subsystem: Nicotinate and nicotinamide metabolism